Cardiolipin Biosynthesis CL(14:0/16:0/20:3(11Z,14Z,17Z)/18:2(9Z,12Z)) (PW201568)

Organism: Homo sapiens
Category: Metabolic

Summary:
Cardiolipin (CL) is an important component of the inner mitochondrial membrane where it constitutes about 20% of the total lipid composition. It is essential for the optimal function of numerous enzymes that are involved in mitochondrial energy metabolism (Wikipedia). Cardiolipin biosynthesis occurs mainly in the mitochondria, but there also exists an alternative synthesis route for CDP-diacylglycerol that takes place in the endoplasmic reticulum. This second route may supplement this pathway. All membrane-localized enzymes are coloured dark green in the image. First, dihydroxyacetone phosphate (or glycerone phosphate) from glycolysis is used by the cytosolic enzyme glycerol-3-phosphate dehydrogenase [NAD(+)] to synthesize sn-glycerol 3-phosphate. Second, the mitochondrial outer membrane enzyme glycerol-3-phosphate acyltransferase esterifies an acyl-group to the sn-1 position of sn-glycerol 3-phosphate to form 1-acyl-sn-glycerol 3-phosphate (lysophosphatidic acid or LPA). Third, the enzyme 1-acyl-sn-glycerol-3-phosphate acyltransferase converts LPA into phosphatidic acid (PA or 1,2-diacyl-sn-glycerol 3-phosphate) by esterifying an acyl-group to the sn-2 position of the glycerol backbone. PA is then transferred to the inner mitochondrial membrane to continue cardiolipin synthesis. Fourth, magnesium-dependent phosphatidate cytidylyltransferase catalyzes the conversion of PA into CDP-diacylglycerol. Fifth, CDP-diacylglycerol--glycerol-3-phosphate 3-phosphatidyltransferase synthesizes phosphatidylglycerophosphate (PGP). Sixth, phosphatidylglycerophosphatase and protein-tyrosine phosphatase dephosphorylates PGP to form phosphatidylglycerol (PG). Last, cardiolipin synthase catalyzes the synthesis of cardiolipin by transferring a phosphatidyl group from a second CDP-diacylglycerol to PG. It requires a divalent metal cation cofactor.

Proteins:
Glycerol-3-phosphate dehydrogenase [NAD(+)], cytoplasmic (GPD1, P21695); 1-Acyl-sn-glycerol-3-phosphate acyltransferase epsilon (AGPAT5, Q9NUQ2); Phosphatidate cytidylyltransferase 2 (CDS2, O95674); CDP-diacylglycerol--glycerol-3-phosphate 3-phosphatidyltransferase, mitochondrial (PGS1, Q32NB8); Phosphatidylglycerophosphatase and protein-tyrosine phosphatase 1 (PTPMT1, Q8WUK0); Cardiolipin synthase (CRLS1, Q9UJA2); Glycerol-3-phosphate acyltransferase

Genes in the diagram:
GPAM

Metabolites:
CDP-DG(14:0/16:0); Coenzyme A; Cytidine monophosphate; Cytidine triphosphate; Dihydroxyacetone phosphate; Glycerol 3-phosphate; Hydrogen Ion; LysoPA(14:0/0:0); NAD; NADH; PA(14:0/16:0); PG(16:0/16:0); PGP(14:0/16:0); Phosphate; Pyrophosphate; Tetradecanoyl-CoA ; Water

Reactions among these elements:
1. Dihydroxyacetone phosphate + NADH => Glycerol 3-phosphate + NAD; catalyst: Glycerol-3-phosphate dehydrogenase [NAD(+)], cytoplasmic (GPD1)
2. CDP-DG(14:0/16:0) + Glycerol 3-phosphate => PGP(14:0/16:0) + Cytidine monophosphate; catalyst: CDP-diacylglycerol--glycerol-3-phosphate 3-phosphatidyltransferase, mitochondrial
3. Tetradecanoyl-CoA  + Glycerol 3-phosphate => Coenzyme A + LysoPA(14:0/0:0); catalyst: Glycerol-3-phosphate acyltransferase (GPAM), glycerol-3-phosphate acyltransferase

References:
PMID 16678169, PMID 21173190, PMID 22409430, PMID 16460752